iEco1345_Sakai (cslavenc/allofbiologyateth), a genome-scale metabolic model of an organism or community that the file does not name: subsystems with one or two reactions

Glycine Betaine Biosynthesis
1. Choline dehydrogenase
   Choline + Nicotinamide adenine dinucleotide + Nicotinamide adenine dinucleotide phosphate <=> Nicotinamide adenine dinucleotide phosphate - reduced + Betaine aldehyde + Nicotinamide adenine dinucleotide - reduced  (cytosol)
   Genes: ECs3692

Carnitine Degradation
1. crotonobetaine reducatase
   H+ + crotonobetainyl-CoA <=> gamma-butyrobetainyl-CoA  (cytosol)
   Genes: ECs3399

Glutamate metabolism
1. glutamine synthetase, EC 6.3.1.2
   L-Glutamate + Ammonium + ATP => H+ + L-Glutamine + Phosphate + ADP  (cytosol)
   Genes: (ECs4792) or (ECs1874)
2. glutamate synthase (NADPH), EC 1.4.1.13
   2-Oxoglutarate + L-Glutamine + H+ + Nicotinamide adenine dinucleotide phosphate - reduced => 2 L-Glutamate + Nicotinamide adenine dinucleotide phosphate  (cytosol)
   Genes: ECs4091 and ECs4092

Purine and pyrimidine metabolism
1. pseudouridylate synthase
   alpha-D-Ribose 5-phosphate + Uracil => H2O + Unnamed5  (cytosol)
   Genes: ECs1464 and ECs3457
2. new pyrimidine degradation pathway
   Uracil => 2 CO2 + 2 Ammonium + 2-methyl-3-hydroxypropionic acid  (cytosol)
   Genes: ECs1252 and ECs1253 and ECs1254 and ECs1255 and ECs1256 and ECs1257 and ECs1258

Menaquinone Biosynthesis
1. 2-succinyl-5-enolpyruvyl-6-hydroxy-3-cyclohexene-1-carboxylate synthase
   2-Oxoglutarate + 2 H+ + Isochorismate => CO2 + 2-succinyl-5-enolpyruvyl-6-hydroxy-3-cyclohexene-1-carboxylate  (cytosol)
   Genes: ECs3152

Transport Inner Membrane
1. sucrose transport system not PEP
   Phosphate [cytosol] + Sucrose [extracellular] => Sucrose 6-phosphate [cytosol]
   Genes: NONE

Oxidative phosphorylation
1. thiol peroxidase
   Reduced thioredoxin + Hydrogen peroxide => 2 H2O + Oxidized thioredoxin  (cytosol)
   Genes: ECs4772

tRNA charging
1. tyrosyl-tRNA synthetase, EC 6.1.1.1
   tRNA(Tyr) + L-Tyrosine + ATP => AMP + L-Tyrosyl-tRNA(Tyr) + Diphosphate  (cytosol)
   Genes: ECs4852
2. Valyl-tRNA synthetase, EC 6.1.1.9
   L-Valine + tRNA(Val) + ATP => L-Valyl-tRNA(Val) + AMP + Diphosphate  (cytosol)
   Genes: ECs5235

Urea Degradation
1. urease
   Urea + H2O => CO2 + 2 Ammonium  (cytosol)
   Genes: NONE